Inorganic Ion Transport and Metabolism in Corynebacterium epidermidicanis
Subsystem of KBase model GCF_001021025.1, a genome-scale metabolic model of Corynebacterium epidermidicanis. It holds 8 reactions and 19 genes.
The model file names no subsystems; reactions are grouped by the subsystem or pathway that their identifiers have in BiGG, VMH, KEGG or MetaCyc, so a group may be only a fragment of its pathway.

1. Cadmium-translocating P-type ATPase, EC 3.6.3.3, 3.6.3.46, 3.A.3.-.-
   H2O [cytosol] + ATP [cytosol] + Cd2+ [cytosol] → ADP [cytosol] + Phosphate [cytosol] + H+ [cytosol] + Cd2+ [extracellular space]
   Genes: CEPID_RS03835 and CEPID_RS00285

2. iron (II) transport via ABC system
   H2O [cytosol] + ATP [cytosol] + Fe2+ [extracellular space] → ADP [cytosol] + Phosphate [cytosol] + H+ [cytosol] + Fe2+ [cytosol]
   Genes: CEPID_RS03320 and CEPID_RS12440

3. phosphate-transporting ATPase, EC 3.6.3.27, 3.A.1.7.-, 7.3.2.1
   H2O [cytosol] + ATP [cytosol] + Phosphate [extracellular space] ⇌ ADP [cytosol] + 2 Phosphate [cytosol] + H+ [cytosol]
   Genes: CEPID_RS10035 and CEPID_RS10040 and CEPID_RS10030 and CEPID_RS10045

4. zinc transport via ABC system, EC 3.A.1.15.-, 7.2.2.s
   H2O [cytosol] + ATP [cytosol] + Zn2+ [extracellular space] → ADP [cytosol] + Phosphate [cytosol] + Zn2+ [cytosol] + H+ [cytosol]
   Genes: CEPID_RS02535 and CEPID_RS10300 and CEPID_RS10985 and CEPID_RS10290 and CEPID_RS02530 and CEPID_RS10295 and CEPID_RS10975

5. K(+)-importing ATPase, EC 3.6.3.10, 3.6.3.12, 7.2.2.d
   H2O [cytosol] + ATP [cytosol] + K+ [extracellular space] → ADP [cytosol] + Phosphate [cytosol] + H+ [cytosol] + K+ [cytosol]
   Genes: CEPID_RS00145 or CEPID_RS00140 or CEPID_RS00150

6. sulfate-transporting ATPase, EC 3.6.3.25
   H2O [cytosol] + ATP [cytosol] + Sulfate [extracellular space] → ADP [cytosol] + Phosphate [cytosol] + Sulfate [cytosol] + H+ [cytosol]
   Genes: CEPID_RS09265

7. ATP phosphohydrolase (ferric-ion-transporting), EC 3.6.3.30, 7.2.2.e
   H2O [cytosol] + ATP [cytosol] + fe3 [extracellular space] → ADP [cytosol] + Phosphate [cytosol] + H+ [cytosol] + fe3 [cytosol]

8. Mercury (Hg+2) ABC transporter
   H2O [cytosol] + ATP [cytosol] + Hg2+ [cytosol] → ADP [cytosol] + Phosphate [cytosol] + H+ [cytosol] + Hg2+ [extracellular space]
   Genes: CEPID_RS00285 and CEPID_RS03835

Genes: CEPID_RS03835, CEPID_RS00285, CEPID_RS03320, CEPID_RS12440, CEPID_RS10035, CEPID_RS10040, CEPID_RS10030, CEPID_RS10045, CEPID_RS02535, CEPID_RS10300, CEPID_RS10985, CEPID_RS10290, CEPID_RS02530, CEPID_RS10295, CEPID_RS10975, CEPID_RS00145, CEPID_RS00140, CEPID_RS00150, CEPID_RS09265